Nucleotide Salvage Pathway in an organism or community that the file does not name
Subsystem of Acacae.tcds.top4.gramPosN.cim8.manual (NoraBeier/cAAMsGEMs_of_SIHUMIx), a genome-scale metabolic model of an organism or community that the file does not name. It holds 86 reactions and 78 genes.
The model file names no subsystems; reactions are grouped by the subsystem or pathway that their identifiers have in BiGG, VMH, KEGG or MetaCyc, so a group may be only a fragment of its pathway.

1. Adenylate kinase (ADK1), EC 2.7.4.3
   AMP + ATP <=> 2 ADP  (cytosol)
   Genes: lcl_CP036345_1_prot_QMW70104_1_360

2. Adentylate kinase (GTP) (ADK3), EC 2.7.4.10, 2.7.4.4
   AMP + GTP <=> ADP + GDP  (cytosol)
   Genes: lcl_CP036345_1_prot_QMW70104_1_360

3. Adenylate cyclase (ADNCYC), EC 4.6.1.1
   ATP => CAMP + Diphosphate  (cytosol)
   Genes: lcl_CP036345_1_prot_QMW69996_1_245

4. 3',5'-cyclic-nucleotide phosphodiesterase (PDE1), EC 3.1.4.17, 3.1.4.53
   CAMP + H2O => AMP + H+  (cytosol)
   Genes: lcl_CP036345_1_prot_QMW71027_1_1352

5. ADPribose diphosphatase (ADPRDP), EC 3.6.1.13
   ADPribose + H2O => AMP + 2 H+ + Alpha-D-Ribose 5-phosphate  (cytosol)
   Genes: lcl_CP036345_1_prot_QMW72097_1_2498

6. ATP amine hydrolysis (spontaneous) (ATPHs), EC 3.5.4.17, 3.5.4.18
   ATP + H2O + H+ => ITP + Ammonium  (cytosol)
   Genes: none (spontaneous)

7. Adentylate kinase (ITP) (ADK4)
   AMP + ITP <=> ADP + IDP  (cytosol)
   Genes: lcl_CP036345_1_prot_QMW70104_1_360

8. Nucleoside-triphosphatase (ITP) (NTP10), EC 3.6.1.5
   H2O + ITP => H+ + IDP + Phosphate  (cytosol)
   Genes: lcl_CP036345_1_prot_QMW70722_1_1022

9. Nucleoside triphosphate pyrophosphorylase (itp) (NTPP9), EC 3.6.1.-, 3.6.1.8, 3.6.1.9
   H2O + ITP => H+ + IMP + Diphosphate  (cytosol)
   Genes: lcl_CP036345_1_prot_QMW72490_1_2940

10. Cytidylate kinase (CMP) (CYTK1), EC 2.7.4.14, 2.7.4.25
   ATP + CMP <=> ADP + CDP  (cytosol)
   Genes: lcl_CP036345_1_prot_QMW71780_1_2159

11. Pyruvate kinase(4) (PYK4), EC 2.7.1.40
   CDP + H+ + Phosphoenolpyruvate => CTP + Pyruvate  (cytosol)
   Genes: lcl_CP036345_1_prot_QMW70908_1_1225

12. Nucleoside-triphosphatase (CTP) (NTP5), EC 3.6.1.15, 3.6.1.5
   CTP + H2O => CDP + H+ + Phosphate  (cytosol)
   Genes: lcl_CP036345_1_prot_QMW70722_1_1022 or lcl_CP036345_1_prot_QMW72282_1_2708

13. Ribonucleoside-diphosphate reductase (CDP) (RNDR3), EC 1.17.4.1
   CDP + Reduced thioredoxin => DCDP + H2O + Oxidized thioredoxin  (cytosol)
   Genes: lcl_CP036345_1_prot_3289 or lcl_CP036345_1_prot_QMW72509_1_2961 or (lcl_CP036345_1_prot_QMW70010_1_261 and lcl_CP036345_1_prot_QMW70011_1_262)

14. Cytidylate kinase (dCMP) (CYTK2), EC 2.7.4.13, 2.7.4.14, 2.7.4.25
   ATP + DCMP <=> ADP + DCDP  (cytosol)
   Genes: lcl_CP036345_1_prot_QMW71780_1_2159

15. Nucleoside triphosphate pyrophosphorylase (ctp) (NTPP4), EC 3.6.1.65, 3.6.1.8, 3.6.1.9
   CTP + H2O => CMP + H+ + Diphosphate  (cytosol)
   Genes: lcl_CP036345_1_prot_QMW72490_1_2940

16. Ribonucleoside triphosphate reductase  CTP (RNTR3), EC 1.17.4.2
   CTP + Reduced thioredoxin => DCTP + H2O + Oxidized thioredoxin  (cytosol)
   Genes: lcl_CP036345_1_prot_QMW69824_1_62

17. Nucleoside triphosphate pyrophosphorylase (dctp) (NTPP3), EC 3.6.1.12, 3.6.1.65, 3.6.1.9
   DCTP + H2O => DCMP + H+ + Diphosphate  (cytosol)
   Genes: lcl_CP036345_1_prot_QMW72490_1_2940 or lcl_CP036345_1_prot_QMW72573_1_3028

18. Ribonucleoside-triphosphate reductase (CTP) (flavodoxin) (RNTR3c)
   CTP + Flavodoxin (reduced) - obsolete => DCTP + Flavodoxin (oxidized) - obsolete + H2O  (cytosol)
   Genes: lcl_CP036345_1_prot_QMW71503_1_1866 or (lcl_CP036345_1_prot_QMW69826_1_64 and lcl_CP036345_1_prot_QMW71503_1_1866)

19. Deoxycytidine deaminase (DCYTD), EC 3.5.4.5
   Deoxycytidine + H2O + H+ => Deoxyuridine + Ammonium  (cytosol)
   Genes: lcl_CP036345_1_prot_QMW70951_1_1269

20. Diguanylate cyclase (DGUNC)
   2 GTP => Cyclic diguanosine monophosphate + 2 Diphosphate  (cytosol)
   Genes: lcl_CP036345_1_prot_QMW70161_1_421 or lcl_CP036345_1_prot_QMW70179_1_440 or lcl_CP036345_1_prot_QMW70429_1_715 or lcl_CP036345_1_prot_QMW71224_1_1568 or lcl_CP036345_1_prot_QMW71225_1_1569 or lcl_CP036345_1_prot_QMW71338_1_1692 or lcl_CP036345_1_prot_QMW71468_1_1830 or lcl_CP036345_1_prot_QMW71483_1_1845 or lcl_CP036345_1_prot_QMW72162_1_2576 or lcl_CP036345_1_prot_QMW72209_1_2626 or lcl_CP036345_1_prot_QMW72405_1_2848 or lcl_CP036345_1_prot_QMW72413_1_2856 or lcl_CP036345_1_prot_QMW72554_1_3008 or lcl_CP036345_1_prot_QMW73029_1_1409

21. Dihydrouracil dehydrogenase (NAD) (DURADx), EC 1.3.1.1
   5,6-dihydrouracil + NAD+ <=> H+ + NADH + Uracil  (cytosol)
   Genes: lcl_CP036345_1_prot_QMW69900_1_143 or lcl_CP036345_1_prot_QMW69901_1_144 or (lcl_CP036345_1_prot_QMW69900_1_143 and lcl_CP036345_1_prot_QMW69901_1_144)

22. Uracil phosphoribosyltransferase (UPPRT), EC 2.4.2.9
   5-Phospho-alpha-D-ribose 1-diphosphate + Uracil => Diphosphate + UMP  (cytosol)
   Genes: lcl_CP036345_1_prot_QMW70596_1_888

23. 5'-nucleotidase (UMP) (NTD2), EC 3.1.3.5
   H2O + UMP => Phosphate + Uridine  (cytosol)
   Genes: lcl_CP036345_1_prot_QMW72955_1_31

24. Uridine kinase  ATPUridine (URIK1), EC 2.7.1.213, 2.7.1.48
   ATP + Uridine => ADP + H+ + UMP  (cytosol)
   Genes: lcl_CP036345_1_prot_QMW71665_1_2038

25. UMP kinase (UMPK), EC 2.7.4.14, 2.7.4.22, 2.7.4.4
   ATP + UMP <=> ADP + UDP  (cytosol)
   Genes: lcl_CP036345_1_prot_QMW71780_1_2159 or lcl_CP036345_1_prot_QMW73046_1_1700

26. Uridine kinase (GTP:Uridine) (URIK2), EC 2.7.1.48
   GTP + Uridine => GDP + H+ + UMP  (cytosol)
   Genes: lcl_CP036345_1_prot_QMW71665_1_2038

27. Guanylate cyclase (GUACYC), EC 4.6.1.1, 4.6.1.2
   GTP => 3',5'-Cyclic GMP + Diphosphate  (cytosol)
   Genes: lcl_CP036345_1_prot_QMW69996_1_245 or lcl_CP036345_1_prot_QMW70679_1_977 or lcl_CP036345_1_prot_QMW71050_1_1376 or lcl_CP036345_1_prot_QMW71470_1_1832 or lcl_CP036345_1_prot_QMW73027_1_1377

28. 3',5'-cyclic-nucleotide phosphodiesterase (PDE4), EC 3.1.4.17, 3.1.4.35
   3',5'-Cyclic GMP + H2O => GMP + H+  (cytosol)
   Genes: lcl_CP036345_1_prot_QMW71027_1_1352 or lcl_CP036345_1_prot_QMW71944_1_2333 or lcl_CP036345_1_prot_QMW72363_1_2802

29. Guanylate kinase (GMP:ATP) (GK1), EC 2.7.4.8
   ATP + GMP <=> ADP + GDP  (cytosol)
   Genes: lcl_CP036345_1_prot_QMW71674_1_2047

30. 5'-nucleotidase (GMP) (NTD9), EC 3.1.3.5
   GMP + H2O => Guanosine + Phosphate  (cytosol)
   Genes: lcl_CP036345_1_prot_QMW72955_1_31

31. Purine-nucleoside phosphorylase (Guanosine) (PUNP3), EC 2.4.2.1, 2.4.2.15
   Guanosine + Phosphate <=> Guanine + Alpha-D-Ribose 1-phosphate  (cytosol)
   Genes: lcl_CP036345_1_prot_QMW71346_1_1703

32. Guanine deaminase (GUAD), EC 3.5.4.3
   Guanine + H2O + H+ => Ammonium + Xanthine  (cytosol)
   Genes: lcl_CP036345_1_prot_QMW71828_1_2211

33. Purine-nucleoside phosphorylase (Xanthosine) (PUNP7), EC 2.4.2.-, 2.4.2.1
   Phosphate + Xanthosine <=> Alpha-D-Ribose 1-phosphate + Xanthine  (cytosol)
   Genes: lcl_CP036345_1_prot_QMW71346_1_1703

34. Purine-nucleoside phosphorylase (Adenosine) (PUNP1), EC 2.4.2.1
   Adenosine + Phosphate <=> Adenine + Alpha-D-Ribose 1-phosphate  (cytosol)
   Genes: lcl_CP036345_1_prot_QMW71346_1_1703

35. Adenine deaminase (ADD), EC 3.5.4.2
   Adenine + H2O + H+ => Hypoxanthine + Ammonium  (cytosol)
   Genes: lcl_CP036345_1_prot_QMW70006_1_257 or lcl_CP036345_1_prot_QMW72243_1_2661 or lcl_CP036345_1_prot_QMW72268_1_2689

36. Hypoxanthine dehydrogenase (HXAND), EC 1.17.1.4
   H2O + Hypoxanthine + NAD+ => H+ + NADH + Xanthine  (cytosol)
   Genes: lcl_CP036345_1_prot_QMW70785_1_1095 or lcl_CP036345_1_prot_QMW70812_1_1124 or (lcl_CP036345_1_prot_QMW70565_1_856 and lcl_CP036345_1_prot_QMW70567_1_858) or (lcl_CP036345_1_prot_QMW70565_1_856 and lcl_CP036345_1_prot_QMW70566_1_857 and lcl_CP036345_1_prot_QMW70567_1_858) or (lcl_CP036345_1_prot_QMW72011_1_2405 and lcl_CP036345_1_prot_QMW72012_1_2406 and lcl_CP036345_1_prot_QMW72013_1_2407)

37. Xanthine dehydrogenase (XAND), EC 1.17.1.4
   H2O + NAD+ + Xanthine => H+ + NADH + Urate  (cytosol)
   Genes: lcl_CP036345_1_prot_QMW70812_1_1124 or (lcl_CP036345_1_prot_QMW70565_1_856 and lcl_CP036345_1_prot_QMW70567_1_858) or (lcl_CP036345_1_prot_QMW70565_1_856 and lcl_CP036345_1_prot_QMW70566_1_857 and lcl_CP036345_1_prot_QMW70567_1_858)

38. Xanthine phosphoribosyltransferase (XPPT), EC 2.4.2.22, 2.4.2.8
   5-Phospho-alpha-D-ribose 1-diphosphate + Xanthine => Diphosphate + Xanthosine 5'-phosphate  (cytosol)
   Genes: lcl_CP036345_1_prot_QMW72798_1_3269

39. Hypoxanthine phosphoribosyltransferase (Hypoxanthine) (HXPRT), EC 2.4.2.8
   Hypoxanthine + 5-Phospho-alpha-D-ribose 1-diphosphate => IMP + Diphosphate  (cytosol)
   Genes: lcl_CP036345_1_prot_QMW72458_1_2906

40. Purine-nucleoside phosphorylase (Inosine) (PUNP5), EC 2.4.2.1, 2.4.2.15
   Inosine + Phosphate <=> Hypoxanthine + Alpha-D-Ribose 1-phosphate  (cytosol)
   Genes: lcl_CP036345_1_prot_QMW71346_1_1703

41. Purine-nucleoside phosphorylase (Deoxyinosine) (PUNP6), EC 2.4.2.1, 2.4.2.4
   Deoxyinosine + Phosphate <=> 2-Deoxy-D-ribose 1-phosphate + Hypoxanthine  (cytosol)
   Genes: lcl_CP036345_1_prot_QMW71346_1_1703

42. Purine-nucleoside phosphorylase (Deoxyadenosine) (PUNP2), EC 2.4.2.1
   Deoxyadenosine + Phosphate <=> 2-Deoxy-D-ribose 1-phosphate + Adenine  (cytosol)
   Genes: lcl_CP036345_1_prot_QMW71346_1_1703

43. Purine-nucleoside phosphorylase (Deoxyguanosine) (PUNP4), EC 2.4.2.1, 2.4.2.4
   Deoxyguanosine + Phosphate <=> 2-Deoxy-D-ribose 1-phosphate + Guanine  (cytosol)
   Genes: lcl_CP036345_1_prot_QMW71346_1_1703

44. Thymidine phosphorylase (TMDPP), EC 2.4.2.2, 2.4.2.4
   Phosphate + Thymidine <=> 2-Deoxy-D-ribose 1-phosphate + Thymine  (cytosol)
   Genes: lcl_CP036345_1_prot_QMW69814_1_52

45. Guanine phosphoribosyltransferase (GUAPRT), EC 2.4.2.22, 2.4.2.7, 2.4.2.8
   Guanine + 5-Phospho-alpha-D-ribose 1-diphosphate => GMP + Diphosphate  (cytosol)
   Genes: lcl_CP036345_1_prot_QMW72458_1_2906

46. Inosine hydrolase (INSH), EC 3.2.2.1, 3.2.2.2, 3.2.2.8
   H2O + Inosine => Hypoxanthine + D-Ribose  (cytosol)
   Genes: lcl_CP036345_1_prot_QMW71452_1_1813

47. Linear diguanylate phosphodiesterase (LDGUNPD)
   5-Phosphoguanylyl(3->5)guanosine + H2O => 2 GMP + H+  (cytosol)
   Genes: lcl_CP036345_1_prot_QMW71469_1_1831

48. Nicotinate-nucleotide adenylyltransferase (NNATr), EC 2.7.7.1, 2.7.7.18
   ATP + H+ + Nicotinate D-ribonucleotide <=> Deamino-NAD+ + Diphosphate  (cytosol)
   Genes: lcl_CP036345_1_prot_QMW71104_1_1439

49. 5'-nucleotidase (UMP) (NTD2pp), EC 3.1.3.5
   H2O + UMP => Phosphate + Uridine  (periplasm)
   Genes: lcl_CP036345_1_prot_QMW71095_1_1429

50. 5'-nucleotidase (CMP) (NTD4), EC 3.1.3.5, 3.1.3.91
   CMP + H2O => Cytidine + Phosphate  (cytosol)
   Genes: lcl_CP036345_1_prot_QMW72955_1_31

51. Cytidine deaminase (CYTD), EC 3.5.4.5
   Cytidine + H2O + H+ => Ammonium + Uridine  (cytosol)
   Genes: lcl_CP036345_1_prot_QMW70951_1_1269

52. ATP:cytidine 5'-phosphotransferase (CYTDK1), EC 2.7.1.213, 2.7.1.48
   ATP + Cytidine => ADP + CMP + H+  (cytosol)
   Genes: lcl_CP036345_1_prot_QMW71665_1_2038

53. Cytidine kinase (GTP) (CYTDK2), EC 2.7.1.213, 2.7.1.48
   Cytidine + GTP => CMP + GDP + H+  (cytosol)
   Genes: lcl_CP036345_1_prot_QMW71665_1_2038

54. 5'-nucleotidase (AMP) (NTD7), EC 3.1.3.5
   AMP + H2O => Adenosine + Phosphate  (cytosol)
   Genes: lcl_CP036345_1_prot_QMW72955_1_31

55. Adenosine kinase (ADNK1), EC 2.7.1.20, 2.7.1.74
   Adenosine + ATP => ADP + AMP + H+  (cytosol)
   Genes: lcl_CP036345_1_prot_QMW70104_1_360

56. Nucleoside-triphosphatase (GTP) (NTP3), EC 3.6.1.15, 3.6.1.5, 3.6.5.1, 3.6.5.2, 3.6.5.3, 3.6.5.4, 3.6.5.5, 3.6.5.6
   GTP + H2O => GDP + H+ + Phosphate  (cytosol)
   Genes: lcl_CP036345_1_prot_QMW69863_1_104 or lcl_CP036345_1_prot_QMW70571_1_862 or lcl_CP036345_1_prot_QMW70722_1_1022 or lcl_CP036345_1_prot_QMW70834_1_1149 or lcl_CP036345_1_prot_QMW71313_1_1664 or (lcl_CP036345_1_prot_QMW69863_1_104 and lcl_CP036345_1_prot_QMW69864_1_105 and lcl_CP036345_1_prot_QMW72711_1_3174)

57. Nucleoside triphosphate pyrophosphorylase (gtp) (NTPP2), EC 3.6.1.-, 3.6.1.8, 3.6.1.9
   GTP + H2O => GMP + H+ + Diphosphate  (cytosol)
   Genes: lcl_CP036345_1_prot_QMW72490_1_2940

58. Nucleoside triphosphate pyrophosphorylase (atp) (NTPP6), EC 3.6.1.8, 3.6.1.9
   ATP + H2O => AMP + H+ + Diphosphate  (cytosol)
   Genes: lcl_CP036345_1_prot_QMW72490_1_2940

59. Nucleoside triphosphate tripolyhydrolase (NTPTP2)
   GTP + H2O => Guanosine + Inorganic triphosphate  (cytosol)
   Genes: lcl_CP036345_1_prot_QMW71194_1_1536 or lcl_CP036345_1_prot_QMW71195_1_1537

60. Pyruvate kinase(2) (PYK2), EC 2.7.1.40
   H+ + Phosphoenolpyruvate + UDP => Pyruvate + UTP  (cytosol)
   Genes: lcl_CP036345_1_prot_QMW70908_1_1225

61. Nucleoside triphosphate pyrophosphorylase (utp) (NTPP8), EC 3.6.1.8, 3.6.1.9
   H2O + UTP => H+ + Diphosphate + UMP  (cytosol)
   Genes: lcl_CP036345_1_prot_QMW71945_1_2335 or lcl_CP036345_1_prot_QMW72490_1_2940

62. Ribonucleoside triphosphate reductase  UTP (RNTR4), EC 1.17.4.2
   Reduced thioredoxin + UTP => DUTP + H2O + Oxidized thioredoxin  (cytosol)
   Genes: lcl_CP036345_1_prot_QMW69824_1_62

63. DUTP diphosphatase (DUTPDP), EC 3.6.1.-, 3.6.1.23, 3.6.1.9
   DUTP + H2O => DUMP + H+ + Diphosphate  (cytosol)
   Genes: lcl_CP036345_1_prot_QMW69808_1_45

64. Thymidylate synthase (TMDS), EC 2.1.1.45
   DUMP + 5,10-Methylenetetrahydrofolate => 7,8-Dihydrofolate + DTMP  (cytosol)
   Genes: lcl_CP036345_1_prot_QMW70606_1_898

65. DTMP kinase (DTMPK), EC 2.7.4.12, 2.7.4.13, 2.7.4.9
   ATP + DTMP <=> ADP + DTDP  (cytosol)
   Genes: lcl_CP036345_1_prot_QMW72884_1_3368

66. RE2954 (PYK6)
   DTDP + H+ + Phosphoenolpyruvate => DTTP + Pyruvate  (cytosol)

67. Nucleoside triphosphate pyrophosphorylase (dttp) (NTPP7), EC 3.6.1.19, 3.6.1.9
   DTTP + H2O => DTMP + H+ + Diphosphate  (cytosol)
   Genes: lcl_CP036345_1_prot_QMW71945_1_2335 or lcl_CP036345_1_prot_QMW72490_1_2940 or lcl_CP036345_1_prot_QMW72573_1_3028

68. Uridylate kinase (dUMP) (URIDK2r), EC 2.7.4.13, 2.7.4.4, 2.7.4.9
   ATP + DUMP <=> ADP + DUDP  (cytosol)
   Genes: lcl_CP036345_1_prot_QMW73046_1_1700

69. Ribonucleoside-triphosphate reductase (UTP) (flavodoxin) (RNTR4c)
   Flavodoxin (reduced) - obsolete + UTP => DUTP + Flavodoxin (oxidized) - obsolete + H2O  (cytosol)
   Genes: lcl_CP036345_1_prot_QMW71503_1_1866 or (lcl_CP036345_1_prot_QMW69826_1_64 and lcl_CP036345_1_prot_QMW71503_1_1866)

70. Pyruvate kinase(3) (PYK3), EC 2.7.1.40
   GDP + H+ + Phosphoenolpyruvate => GTP + Pyruvate  (cytosol)
   Genes: lcl_CP036345_1_prot_QMW70908_1_1225

71. Ribonucleoside-diphosphate reductase (ADP) (RNDR1), EC 1.17.4.1
   ADP + Reduced thioredoxin => DADP + H2O + Oxidized thioredoxin  (cytosol)
   Genes: lcl_CP036345_1_prot_3289 or lcl_CP036345_1_prot_QMW72509_1_2961 or (lcl_CP036345_1_prot_QMW70010_1_261 and lcl_CP036345_1_prot_QMW70011_1_262)

72. Deoxyadenylate kinase (DADK), EC 2.7.4.11, 2.7.4.13, 2.7.4.3
   ATP + DAMP <=> ADP + DADP  (cytosol)
   Genes: lcl_CP036345_1_prot_QMW70104_1_360

73. Ribonucleoside-diphosphate reductase (GDP) (RNDR2), EC 1.17.4.1
   GDP + Reduced thioredoxin => DGDP + H2O + Oxidized thioredoxin  (cytosol)
   Genes: lcl_CP036345_1_prot_3289 or lcl_CP036345_1_prot_QMW72509_1_2961 or (lcl_CP036345_1_prot_QMW70010_1_261 and lcl_CP036345_1_prot_QMW70011_1_262)

74. Deoxyguanylate kinase (dGMP:ATP) (DGK1), EC 2.7.4.12, 2.7.4.13, 2.7.4.8
   ATP + DGMP <=> ADP + DGDP  (cytosol)
   Genes: lcl_CP036345_1_prot_QMW71674_1_2047

75. Ribonucleoside-diphosphate reductase (UDP) (RNDR4), EC 1.17.4.1
   Reduced thioredoxin + UDP => DUDP + H2O + Oxidized thioredoxin  (cytosol)
   Genes: lcl_CP036345_1_prot_3289 or lcl_CP036345_1_prot_QMW72509_1_2961 or (lcl_CP036345_1_prot_QMW70010_1_261 and lcl_CP036345_1_prot_QMW70011_1_262)

76. Ribonucleoside triphosphate reductase  ATP (RNTR1), EC 1.17.4.2
   ATP + Reduced thioredoxin => DATP + H2O + Oxidized thioredoxin  (cytosol)
   Genes: lcl_CP036345_1_prot_QMW69824_1_62

77. DATP amine hydrolysis (spontaneous) (DATPHs)
   DATP + H2O + H+ => DITP(4-) + Ammonium  (cytosol)
   Genes: none (spontaneous)

78. Nucleoside triphosphate pyrophosphorylase (ditp) (NTPP10), EC 3.6.1.-, 3.6.1.66
   DITP(4-) + H2O => DIMP C10H12N4O7P + H+ + Diphosphate  (cytosol)
   Genes: lcl_CP036345_1_prot_QMW72490_1_2940

79. 5'-nucleotidase (dIMP) (NTD12)
   DIMP C10H12N4O7P + H2O => Deoxyinosine + Phosphate  (cytosol)

80. Nucleoside triphosphate pyrophosphorylase (datp) (NTPP5), EC 3.6.1.19, 3.6.1.9
   DATP + H2O => DAMP + H+ + Diphosphate  (cytosol)
   Genes: lcl_CP036345_1_prot_QMW72490_1_2940 or lcl_CP036345_1_prot_QMW72573_1_3028

81. Ribonucleoside-triphosphate reductase (ATP) (flavodoxin) (RNTR1c)
   ATP + Flavodoxin (reduced) - obsolete => DATP + Flavodoxin (oxidized) - obsolete + H2O  (cytosol)
   Genes: lcl_CP036345_1_prot_QMW71503_1_1866 or (lcl_CP036345_1_prot_QMW69826_1_64 and lcl_CP036345_1_prot_QMW71503_1_1866)

82. Ribonucleoside triphosphate reductase  GTP (RNTR2), EC 1.17.4.2
   GTP + Reduced thioredoxin => DGTP + H2O + Oxidized thioredoxin  (cytosol)
   Genes: lcl_CP036345_1_prot_QMW69824_1_62

83. Nucleoside triphosphate pyrophosphorylase (dgtp) (NTPP1), EC 3.6.1.-, 3.6.1.19, 3.6.1.9
   DGTP + H2O => DGMP + H+ + Diphosphate  (cytosol)
   Genes: lcl_CP036345_1_prot_QMW72490_1_2940

84. Nucleoside triphosphate tripolyhydrolase (NTPTP1), EC 3.1.5.1
   DGTP + H2O => Deoxyguanosine + Inorganic triphosphate  (cytosol)
   Genes: lcl_CP036345_1_prot_QMW71194_1_1536 or lcl_CP036345_1_prot_QMW71195_1_1537 or lcl_CP036345_1_prot_QMW71670_1_2043

85. Ribonucleoside-triphosphate reductase (GTP) (flavodoxin) (RNTR2c)
   Flavodoxin (reduced) - obsolete + GTP => DGTP + Flavodoxin (oxidized) - obsolete + H2O  (cytosol)
   Genes: lcl_CP036345_1_prot_QMW71503_1_1866 or (lcl_CP036345_1_prot_QMW69826_1_64 and lcl_CP036345_1_prot_QMW71503_1_1866)

86. Xanthosine hydrolase (XTSNH), EC 3.2.2.1
   H2O + Xanthosine => D-Ribose + Xanthine  (cytosol)
   Genes: lcl_CP036345_1_prot_QMW71452_1_1813

Genes: lcl_CP036345_1_prot_QMW70006_1_257, lcl_CP036345_1_prot_QMW72243_1_2661, lcl_CP036345_1_prot_QMW72268_1_2689, lcl_CP036345_1_prot_QMW70104_1_360, lcl_CP036345_1_prot_QMW69996_1_245, lcl_CP036345_1_prot_QMW72097_1_2498, lcl_CP036345_1_prot_QMW70951_1_1269, lcl_CP036345_1_prot_QMW71665_1_2038, lcl_CP036345_1_prot_QMW71780_1_2159, lcl_CP036345_1_prot_QMW71674_1_2047, lcl_CP036345_1_prot_QMW70161_1_421, lcl_CP036345_1_prot_QMW70179_1_440, lcl_CP036345_1_prot_QMW70429_1_715, lcl_CP036345_1_prot_QMW71224_1_1568, lcl_CP036345_1_prot_QMW71225_1_1569, lcl_CP036345_1_prot_QMW71338_1_1692, lcl_CP036345_1_prot_QMW71468_1_1830, lcl_CP036345_1_prot_QMW71483_1_1845, lcl_CP036345_1_prot_QMW72162_1_2576, lcl_CP036345_1_prot_QMW72209_1_2626, lcl_CP036345_1_prot_QMW72405_1_2848, lcl_CP036345_1_prot_QMW72413_1_2856, lcl_CP036345_1_prot_QMW72554_1_3008, lcl_CP036345_1_prot_QMW73029_1_1409, lcl_CP036345_1_prot_QMW72884_1_3368, lcl_CP036345_1_prot_QMW69900_1_143, lcl_CP036345_1_prot_QMW69901_1_144, lcl_CP036345_1_prot_QMW69808_1_45, lcl_CP036345_1_prot_QMW70679_1_977, lcl_CP036345_1_prot_QMW71050_1_1376, lcl_CP036345_1_prot_QMW71470_1_1832, lcl_CP036345_1_prot_QMW73027_1_1377, lcl_CP036345_1_prot_QMW71828_1_2211, lcl_CP036345_1_prot_QMW72458_1_2906, lcl_CP036345_1_prot_QMW70785_1_1095, lcl_CP036345_1_prot_QMW70812_1_1124, lcl_CP036345_1_prot_QMW70565_1_856, lcl_CP036345_1_prot_QMW70567_1_858, lcl_CP036345_1_prot_QMW70566_1_857, lcl_CP036345_1_prot_QMW72011_1_2405, lcl_CP036345_1_prot_QMW72012_1_2406, lcl_CP036345_1_prot_QMW72013_1_2407, lcl_CP036345_1_prot_QMW71452_1_1813, lcl_CP036345_1_prot_QMW71469_1_1831, lcl_CP036345_1_prot_QMW71104_1_1439, lcl_CP036345_1_prot_QMW72955_1_31, lcl_CP036345_1_prot_QMW71095_1_1429, lcl_CP036345_1_prot_QMW70722_1_1022, lcl_CP036345_1_prot_QMW69863_1_104, lcl_CP036345_1_prot_QMW70571_1_862, lcl_CP036345_1_prot_QMW70834_1_1149, lcl_CP036345_1_prot_QMW71313_1_1664, lcl_CP036345_1_prot_QMW69864_1_105, lcl_CP036345_1_prot_QMW72711_1_3174, lcl_CP036345_1_prot_QMW72282_1_2708, lcl_CP036345_1_prot_QMW72490_1_2940, lcl_CP036345_1_prot_QMW72573_1_3028, lcl_CP036345_1_prot_QMW71945_1_2335, lcl_CP036345_1_prot_QMW71194_1_1536, lcl_CP036345_1_prot_QMW71195_1_1537, lcl_CP036345_1_prot_QMW71670_1_2043, lcl_CP036345_1_prot_QMW71027_1_1352, lcl_CP036345_1_prot_QMW71944_1_2333, lcl_CP036345_1_prot_QMW72363_1_2802, lcl_CP036345_1_prot_QMW71346_1_1703, lcl_CP036345_1_prot_QMW70908_1_1225, lcl_CP036345_1_prot_3289, lcl_CP036345_1_prot_QMW72509_1_2961, lcl_CP036345_1_prot_QMW70010_1_261, lcl_CP036345_1_prot_QMW70011_1_262, lcl_CP036345_1_prot_QMW69824_1_62, lcl_CP036345_1_prot_QMW71503_1_1866, lcl_CP036345_1_prot_QMW69826_1_64, lcl_CP036345_1_prot_QMW69814_1_52, lcl_CP036345_1_prot_QMW70606_1_898, lcl_CP036345_1_prot_QMW73046_1_1700, lcl_CP036345_1_prot_QMW70596_1_888, lcl_CP036345_1_prot_QMW72798_1_3269